A KEGG organism pathway
Organism: Burkholderia cepacia GG4 (Prokaryotes > Bacteria > Betaproteobacteria > Burkholderia)
Derived from the reference map by orthology, which does not show that the pathway is active here.

Reaction sequence 1
1. 5-Phospho-alpha-D-ribose 1-diphosphate + L-Glutamine => 5-Phosphoribosylamine. 5-Phosphoribosylamine + Diphosphate + L-Glutamate <=> L-Glutamine + 5-Phospho-alpha-D-ribose 1-diphosphate + H2O (R01072, EC 2.4.2.14). Catalysed by amidophosphoribosyltransferase: GEM_4796.
2. 5-Phosphoribosylamine => 5'-Phosphoribosylglycinamide. ATP + 5-Phosphoribosylamine + Glycine <=> ADP + Orthophosphate + 5'-Phosphoribosylglycinamide (R04144, EC 6.3.4.13). Catalysed by phosphoribosylamine---glycine ligase: GEM_1115.
3. 5'-Phosphoribosylglycinamide => 5'-Phosphoribosyl-N-formylglycinamide. 10-Formyltetrahydrofolate + 5'-Phosphoribosylglycinamide <=> Tetrahydrofolate + 5'-Phosphoribosyl-N-formylglycinamide (R04325, EC 2.1.2.2). Catalysed by phosphoribosylglycinamide formyltransferase 1: GEM_0920. Alternatively: Formate + ATP + 5'-Phosphoribosylglycinamide <=> ADP + Orthophosphate + 5'-Phosphoribosyl-N-formylglycinamide (R06974, EC 6.3.1.21). Catalysed by phosphoribosylglycinamide formyltransferase 2: GEM_1087.
4. 5'-Phosphoribosyl-N-formylglycinamide => 2-(Formamido)-N1-(5'-phosphoribosyl)acetamidine. ATP + 5'-Phosphoribosyl-N-formylglycinamide + L-Glutamine + H2O <=> ADP + Orthophosphate + 2-(Formamido)-N1-(5'-phosphoribosyl)acetamidine + L-Glutamate (R04463, EC 6.3.5.3). Catalysed by phosphoribosylformylglycinamidine synthase: GEM_1513.
5. 2-(Formamido)-N1-(5'-phosphoribosyl)acetamidine => Aminoimidazole ribotide. ATP + 2-(Formamido)-N1-(5'-phosphoribosyl)acetamidine <=> ADP + Orthophosphate + Aminoimidazole ribotide (R04208, EC 6.3.3.1). Catalysed by phosphoribosylformylglycinamidine cyclo-ligase: GEM_2764.
6. Aminoimidazole ribotide => 5-Carboxyamino-1-(5-phospho-D-ribosyl)imidazole. ATP + Aminoimidazole ribotide + HCO3- <=> ADP + Orthophosphate + 5-Carboxyamino-1-(5-phospho-D-ribosyl)imidazole (R07404, EC 6.3.4.18). Catalysed by 5-(carboxyamino)imidazole ribonucleotide synthase: GEM_0810.
7. 5-Carboxyamino-1-(5-phospho-D-ribosyl)imidazole <=> 1-(5-Phospho-D-ribosyl)-5-amino-4-imidazolecarboxylate (R07405, EC 5.4.99.18). Catalysed by 5-(carboxyamino)imidazole ribonucleotide mutase: GEM_0809.
8. 1-(5-Phospho-D-ribosyl)-5-amino-4-imidazolecarboxylate <=> 1-(5'-Phosphoribosyl)-5-amino-4-(N-succinocarboxamide)-imidazole. ATP + 1-(5-Phospho-D-ribosyl)-5-amino-4-imidazolecarboxylate + L-Aspartate <=> ADP + Orthophosphate + 1-(5'-Phosphoribosyl)-5-amino-4-(N-succinocarboxamide)-imidazole (R04591, EC 6.3.2.6). Catalysed by phosphoribosylaminoimidazole-succinocarboxamide synthase: GEM_0808.
9. 1-(5'-Phosphoribosyl)-5-amino-4-(N-succinocarboxamide)-imidazole <=> 1-(5'-Phosphoribosyl)-5-amino-4-imidazolecarboxamide. 1-(5'-Phosphoribosyl)-5-amino-4-(N-succinocarboxamide)-imidazole <=> Fumarate + 1-(5'-Phosphoribosyl)-5-amino-4-imidazolecarboxamide (R04559, EC 4.3.2.2). Catalysed by adenylosuccinate lyase: GEM_2855.
10. 1-(5'-Phosphoribosyl)-5-amino-4-imidazolecarboxamide => 1-(5'-Phosphoribosyl)-5-formamido-4-imidazolecarboxamide. 10-Formyltetrahydrofolate + 1-(5'-Phosphoribosyl)-5-amino-4-imidazolecarboxamide <=> Tetrahydrofolate + 1-(5'-Phosphoribosyl)-5-formamido-4-imidazolecarboxamide (R04560, EC 2.1.2.3). Catalysed by phosphoribosylaminoimidazolecarboxamide formyltransferase / IMP cyclohydrolase: GEM_2832.
11. 1-(5'-Phosphoribosyl)-5-formamido-4-imidazolecarboxamide <=> IMP. IMP + H2O <=> 1-(5'-Phosphoribosyl)-5-formamido-4-imidazolecarboxamide (R01127, EC 3.5.4.10). Catalysed by phosphoribosylaminoimidazolecarboxamide formyltransferase / IMP cyclohydrolase: GEM_2832.

Reaction sequence 2 (genes listed for only part of it)
1. AMP => IMP. Reaction R00181. No gene is listed for this step.
2. IMP => Inosine. IMP + H2O <=> Inosine + Orthophosphate (R01126, EC 3.1.3.5). Catalysed by 5'/3'-nucleotidase: GEM_1603, GEM_5369.
3. From the substrate of step 1: AMP => Adenosine. AMP + H2O <=> Adenosine + Orthophosphate (R00183, EC 3.1.3.5). Catalysed by 5'/3'-nucleotidase: GEM_1603, GEM_5369.
4. Adenosine => Inosine. Adenosine + H2O <=> Inosine + Ammonia (R01560, EC 3.5.4.4). Catalysed by purine-nucleoside/S-methyl-5'-thioadenosine phosphorylase / adenosine deaminase: GEM_1634.
5. Inosine <=> Hypoxanthine. Inosine + Orthophosphate <=> Hypoxanthine + alpha-D-Ribose 1-phosphate (R01863, EC 2.4.2.1). Catalysed by purine-nucleoside/S-methyl-5'-thioadenosine phosphorylase / adenosine deaminase: GEM_1634; purine/pyrimidine-nucleoside phosphorylase: GEM_3912.
6. Hypoxanthine => Xanthine. Hypoxanthine + NAD+ + H2O <=> Xanthine + NADH + H+ (R01768, EC 1.17.1.4). Catalysed by xanthine dehydrogenase small subunit: GEM_2697; xanthine dehydrogenase large subunit: GEM_2696.
7. Xanthine => Urate. Xanthine + NAD+ + H2O <=> Urate + NADH + H+ (R02103, EC 1.17.1.4). Catalysed by xanthine dehydrogenase small subunit: GEM_2697; xanthine dehydrogenase large subunit: GEM_2696.

Reaction sequence 3
1. IMP => Xanthosine 5'-phosphate. IMP + NAD+ + H2O <=> Xanthosine 5'-phosphate + NADH + H+ (R01130, EC 1.1.1.205). Catalysed by IMP dehydrogenase: GEM_1449.
2. Xanthosine 5'-phosphate => GMP. ATP + Xanthosine 5'-phosphate + Ammonia <=> AMP + Diphosphate + GMP (R01230, EC 6.3.5.2). Catalysed by GMP synthase (glutamine-hydrolysing): GEM_0066, GEM_1451, GEM_2252. Alternatively: ATP + Xanthosine 5'-phosphate + L-Glutamine + H2O <=> AMP + Diphosphate + GMP + L-Glutamate (R01231, EC 6.3.5.2). Catalysed by GMP synthase (glutamine-hydrolysing): GEM_0066, GEM_1451, GEM_2252.
3. GMP <=> GDP. ATP + GMP <=> ADP + GDP (R00332, EC 2.7.4.8). Catalysed by guanylate kinase: GEM_2528.
4. GDP <=> GTP. ATP + GDP <=> ADP + GTP (R00330, EC 2.7.4.6). Catalysed by nucleoside-diphosphate kinase: GEM_1611.

Reaction sequence 4
1. IMP => N6-(1,2-Dicarboxyethyl)-AMP. GTP + IMP + L-Aspartate <=> GDP + Orthophosphate + N6-(1,2-Dicarboxyethyl)-AMP (R01135, EC 6.3.4.4). Catalysed by adenylosuccinate synthase: GEM_1625.
2. N6-(1,2-Dicarboxyethyl)-AMP => AMP. N6-(1,2-Dicarboxyethyl)-AMP <=> Fumarate + AMP (R01083, EC 4.3.2.2). Catalysed by adenylosuccinate lyase: GEM_2855.
3. AMP <=> ADP. ATP + AMP <=> 2 ADP (R00127, EC 2.7.4.3). Catalysed by adenylate kinase: GEM_0882.
4. ADP <=> ATP. ATP + NDP <=> ADP + Nucleoside triphosphate (R00331, EC 2.7.4.6). Catalysed by nucleoside-diphosphate kinase: GEM_1611.

Reaction sequence 5
1. ADP => dADP. dADP + Thioredoxin disulfide + H2O <=> Thioredoxin + ADP (R02017, EC 1.17.4.1). Catalysed by ribonucleoside-diphosphate reductase alpha chain: GEM_2925; ribonucleoside-diphosphate reductase beta chain: GEM_2924.
2. dADP <=> dATP. ATP + dADP <=> ADP + dATP (R01137, EC 2.7.4.6). Catalysed by nucleoside-diphosphate kinase: GEM_1611.
3. New starting compound: GDP => dGDP. dGDP + Thioredoxin disulfide + H2O <=> GDP + Thioredoxin (R02019, EC 1.17.4.1). Catalysed by ribonucleoside-diphosphate reductase alpha chain: GEM_2925; ribonucleoside-diphosphate reductase beta chain: GEM_2924.
4. dGDP <=> dGTP. ATP + dGDP <=> ADP + dGTP (R01857, EC 2.7.4.6). Catalysed by nucleoside-diphosphate kinase: GEM_1611.
5. New starting compound: CDP => dCDP. dCDP + Thioredoxin disulfide + H2O <=> Thioredoxin + CDP (R02024, EC 1.17.4.1). Catalysed by ribonucleoside-diphosphate reductase alpha chain: GEM_2925; ribonucleoside-diphosphate reductase beta chain: GEM_2924.
6. dCDP => dCTP. ATP + dCDP <=> ADP + dCTP (R02326, EC 2.7.4.6). Catalysed by nucleoside-diphosphate kinase: GEM_1611.
7. New starting compound: UDP => dUDP. dUDP + Thioredoxin disulfide + H2O <=> Thioredoxin + UDP (R02018, EC 1.17.4.1). Catalysed by ribonucleoside-diphosphate reductase alpha chain: GEM_2925; ribonucleoside-diphosphate reductase beta chain: GEM_2924.
8. dUDP => dUTP. ATP + dUDP <=> ADP + dUTP (R02331, EC 2.7.4.6). Catalysed by nucleoside-diphosphate kinase: GEM_1611.

Reaction sequence 6
1. GMP => Guanosine. GMP + H2O <=> Guanosine + Orthophosphate (R01227, EC 3.1.3.5). Catalysed by 5'/3'-nucleotidase: GEM_1603, GEM_5369.
2. Guanosine <=> Guanine. Guanosine + Orthophosphate <=> Guanine + alpha-D-Ribose 1-phosphate (R02147, EC 2.4.2.1). Catalysed by purine-nucleoside/S-methyl-5'-thioadenosine phosphorylase / adenosine deaminase: GEM_1634; purine/pyrimidine-nucleoside phosphorylase: GEM_3912.
3. Guanine => Xanthine. Guanine + H2O <=> Xanthine + Ammonia (R01676, EC 3.5.4.3). Catalysed by guanine deaminase: GEM_2502, GEM_2600.
4. Xanthine => Urate. Reaction R02103 (GEM_2697, GEM_2696), as in step 7 of reaction sequence 2.

Reaction sequence 7 (genes listed for only part of it)
1. Xanthine => Urate. Reaction R02103 (GEM_2697, GEM_2696), as in step 7 of reaction sequence 2.
2. Urate => 5-Hydroxyisourate. Reaction R02106 or R09514. No gene is listed for this step.
3. 5-Hydroxyisourate => 5-Hydroxy-2-oxo-4-ureido-2,5-dihydro-1H-imidazole-5-carboxylate. 5-Hydroxyisourate + H2O <=> 5-Hydroxy-2-oxo-4-ureido-2,5-dihydro-1H-imidazole-5-carboxylate (R06601, EC 3.5.2.17). Catalysed by 5-hydroxyisourate hydrolase: GEM_1467, GEM_2601, GEM_2602.
4. 5-Hydroxy-2-oxo-4-ureido-2,5-dihydro-1H-imidazole-5-carboxylate => (S)-Allantoin. 5-Hydroxy-2-oxo-4-ureido-2,5-dihydro-1H-imidazole-5-carboxylate <=> (S)-Allantoin + CO2 (R06604, EC 4.1.1.97). Catalysed by 2-oxo-4-hydroxy-4-carboxy-5-ureidoimidazoline decarboxylase: GEM_1462, GEM_2605.
5. (S)-Allantoin <=> Allantoate. (S)-Allantoin + H2O <=> Allantoate (R02425, EC 3.5.2.5). Catalysed by allantoinase: GEM_1461.
6. Allantoate <=> Urea. Allantoate + H2O <=> (S)-Ureidoglycolate + Urea (R02422, EC 3.5.3.4). Catalysed by allantoicase: GEM_1463, GEM_2874.

Further reactions
- D-Ribose 5-phosphate => 5-Phospho-alpha-D-ribose 1-diphosphate. ATP + D-Ribose 5-phosphate <=> AMP + 5-Phospho-alpha-D-ribose 1-diphosphate (R01049, EC 2.7.6.1). Catalysed by ribose-phosphate pyrophosphokinase: GEM_0637.
- 1-(5'-Phosphoribosyl)-5-amino-4-imidazolecarboxamide <=> 5-Amino-4-imidazolecarboxyamide. 1-(5'-Phosphoribosyl)-5-amino-4-imidazolecarboxamide + Diphosphate <=> 5-Amino-4-imidazolecarboxyamide + 5-Phospho-alpha-D-ribose 1-diphosphate (R04378, EC 2.4.2.7). Catalysed by adenine phosphoribosyltransferase: GEM_0657.
- AMP => Adenine. AMP + H2O <=> Adenine + D-Ribose 5-phosphate (R00182, EC 3.2.2.4). Catalysed by AMP nucleosidase: GEM_4883.
- Adenine => Hypoxanthine. Adenine + H2O <=> Hypoxanthine + Ammonia (R01244, EC 3.5.4.2). Catalysed by adenine deaminase: GEM_2501.
- Hypoxanthine => IMP. IMP + Diphosphate <=> Hypoxanthine + 5-Phospho-alpha-D-ribose 1-diphosphate (R01132, EC 2.4.2.8). Catalysed by hypoxanthine phosphoribosyltransferase: GEM_2930.
- dAMP <=> dADP. ATP + dAMP <=> ADP + dADP (R01547, EC 2.7.4.3). Catalysed by adenylate kinase: GEM_0882.
- dAMP <=> Deoxyadenosine. dAMP + H2O <=> Deoxyadenosine + Orthophosphate (R02088, EC 3.1.3.5). Catalysed by 5'/3'-nucleotidase: GEM_1603, GEM_5369.
- AMP <=> Adenine. AMP + Diphosphate <=> Adenine + 5-Phospho-alpha-D-ribose 1-diphosphate (R00190, EC 2.4.2.7). Catalysed by adenine phosphoribosyltransferase: GEM_0657.
- Adenosine <=> AMP. ATP + Adenosine <=> ADP + AMP (R00185, EC 2.7.1.20). Catalysed by adenosine kinase: GEM_2921.
- Adenosine <=> Adenine. Adenosine + Orthophosphate <=> Adenine + alpha-D-Ribose 1-phosphate (R01561, EC 2.4.2.1). Catalysed by purine-nucleoside/S-methyl-5'-thioadenosine phosphorylase / adenosine deaminase: GEM_1634; purine/pyrimidine-nucleoside phosphorylase: GEM_3912.
- Xanthine => Xanthosine 5'-phosphate. Xanthosine 5'-phosphate + Diphosphate <=> Xanthine + 5-Phospho-alpha-D-ribose 1-diphosphate (R02142, EC 2.4.2.8). Catalysed by hypoxanthine phosphoribosyltransferase: GEM_2930.
- Xanthosine 5'-phosphate => Xanthosine. Xanthosine 5'-phosphate + H2O <=> Xanthosine + Orthophosphate (R02719, EC 3.1.3.5). Catalysed by 5'/3'-nucleotidase: GEM_1603, GEM_5369.
- Xanthosine <=> Xanthine. Xanthosine + Orthophosphate <=> Xanthine + alpha-D-Ribose 1-phosphate (R02297, EC 2.4.2.1). Catalysed by purine/pyrimidine-nucleoside phosphorylase: GEM_3912.
- (S)-Allantoin <=> (R)(-)-Allantoin (R03925, EC 5.1.99.3). Catalysed by allantoin racemase: GEM_1460, GEM_4595.
- (S)-Ureidoglycine => (S)-Ureidoglycolate. (S)-Ureidoglycine + H2O <=> (S)-Ureidoglycolate + Ammonia (R05554, EC 3.5.3.26). Catalysed by (S)-ureidoglycine aminohydrolase: GEM_5758.
- (S)-Ureidoglycolate <=> Urea + Glyoxylate. (S)-Ureidoglycolate <=> Glyoxylate + Urea (R00776, EC 4.3.2.3). Catalysed by ureidoglycolate lyase: GEM_1464, GEM_2873.
- Urea => HCO3- + Ammonia. Urea + 2 H2O <=> HCO3- + 2 Ammonia (R13420, EC 3.5.1.5). Catalysed by urease subunit alpha: GEM_2623; urease subunit beta: GEM_2622; urease subunit gamma: GEM_2621.
- P1,P4-Bis(5'-adenosyl)tetraphosphate => ADP. P1,P4-Bis(5'-adenosyl)tetraphosphate + H2O <=> 2 ADP (R00125, EC 3.6.1.41). Catalysed by bis(5'-nucleosyl)-tetraphosphatase (symmetrical): GEM_2656.
- 3',5'-Cyclic AMP => AMP. 3',5'-Cyclic AMP + H2O <=> AMP (R00191, EC 3.1.4.53). Catalysed by 3',5'-cyclic-AMP phosphodiesterase: GEM_2260.
- Guanine => GMP. GMP + Diphosphate <=> Guanine + 5-Phospho-alpha-D-ribose 1-diphosphate (R01229, EC 2.4.2.8). Catalysed by hypoxanthine phosphoribosyltransferase: GEM_2930.
- dGTP => dGMP. dGTP + H2O <=> dGMP + Diphosphate (R01855, EC 3.6.1.-). Catalysed by XTP/dITP diphosphohydrolase: GEM_2531.
- dGMP <=> Deoxyguanosine. dGMP + H2O <=> Deoxyguanosine + Orthophosphate (R01968, EC 3.1.3.5). Catalysed by 5'/3'-nucleotidase: GEM_1603, GEM_5369.
- dGMP <=> dGDP. ATP + dGMP <=> ADP + dGDP (R02090, EC 2.7.4.8). Catalysed by guanylate kinase: GEM_2528.
- N6-Succino-2-amino-2'-deoxyadenylate => dZMP. N6-Succino-2-amino-2'-deoxyadenylate <=> dZMP + Fumarate (R12851, EC 4.3.2.2). Catalysed by adenylosuccinate lyase: GEM_2855.
- dZMP => dZDP. dZMP + ATP <=> dZDP + ADP (R12852, EC 2.7.4.8). Catalysed by guanylate kinase: GEM_2528.
- dZDP => dZTP. dZDP + ATP <=> dZTP + ADP (R12853, EC 2.7.4.6). Catalysed by nucleoside-diphosphate kinase: GEM_1611.
- dGTP => Deoxyguanosine. dGTP + H2O <=> Deoxyguanosine + Triphosphate (R01856, EC 3.1.5.1). Catalysed by dGTPase: GEM_3127.
- GTP => Guanosine 3'-diphosphate 5'-triphosphate. ATP + GTP <=> AMP + Guanosine 3'-diphosphate 5'-triphosphate (R00429, EC 2.7.6.5). Catalysed by GTP pyrophosphokinase: GEM_1959; GTP diphosphokinase / guanosine-3',5'-bis(diphosphate) 3'-diphosphatase: GEM_2526.
- Guanosine 3'-diphosphate 5'-triphosphate <=> Guanosine 3',5'-bis(diphosphate). Guanosine 3'-diphosphate 5'-triphosphate + H2O <=> Guanosine 3',5'-bis(diphosphate) + Orthophosphate (R03409, EC 3.6.1.11, 3.6.1.40). Catalysed by exopolyphosphatase / guanosine-5'-triphosphate,3'-diphosphate pyrophosphatase: GEM_2146.
- Guanosine 3',5'-bis(diphosphate) <=> GDP. Guanosine 3',5'-bis(diphosphate) + H2O <=> GDP + Diphosphate (R00336, EC 3.1.7.2). Catalysed by GTP diphosphokinase / guanosine-3',5'-bis(diphosphate) 3'-diphosphatase: GEM_2526.
- IDP <=> ITP. ATP + IDP <=> ADP + ITP (R00722, EC 2.7.4.6). Catalysed by nucleoside-diphosphate kinase: GEM_1611.
- ITP => IMP. ITP + H2O <=> IMP + Diphosphate (R00720, EC 3.6.1.66). Catalysed by XTP/dITP diphosphohydrolase: GEM_2531.
- ADP-ribose => D-Ribose 5-phosphate. ADP-ribose + H2O <=> AMP + D-Ribose 5-phosphate (R01054, EC 3.6.1.13, 3.6.1.-). Catalysed by ADP-ribose diphosphatase: GEM_1177.
- alpha-D-Ribose 1-phosphate <=> D-Ribose 5-phosphate (R01057, EC 5.4.2.2). Catalysed by phosphomannomutase / phosphoglucomutase: GEM_2630.
- XTP => Xanthosine 5'-phosphate. XTP + H2O <=> Xanthosine 5'-phosphate + Diphosphate (R02720, EC 3.6.1.66). Catalysed by XTP/dITP diphosphohydrolase: GEM_2531.
- dIDP <=> dITP. ATP + dIDP <=> ADP + dITP (R03530, EC 2.7.4.6). Catalysed by nucleoside-diphosphate kinase: GEM_1611.
- dITP => 2'-Deoxyinosine 5'-phosphate. dITP + H2O <=> 2'-Deoxyinosine 5'-phosphate + Diphosphate (R03531, EC 3.6.1.66). Catalysed by XTP/dITP diphosphohydrolase: GEM_2531.
- 2',3'-Cyclic AMP => 3'-AMP. 2',3'-Cyclic AMP + H2O <=> 3'-AMP (R03537, EC 3.1.4.16). Catalysed by 2',3'-cyclic-nucleotide 2'-phosphodiesterase / 3'-nucleotidase: GEM_0535.
- 3'-AMP => Adenosine. 3'-AMP + H2O <=> Adenosine + Orthophosphate (R01562, EC 3.1.3.6). Catalysed by 2',3'-cyclic-nucleotide 2'-phosphodiesterase / 3'-nucleotidase: GEM_0535; 5'/3'-nucleotidase: GEM_1603, GEM_5369.
- 2',3'-Cyclic GMP => Guanosine 3'-phosphate. 2',3'-Cyclic GMP + H2O <=> Guanosine 3'-phosphate (R05135, EC 3.1.4.16). Catalysed by 2',3'-cyclic-nucleotide 2'-phosphodiesterase / 3'-nucleotidase: GEM_0535.
- Guanosine 3'-phosphate => Guanosine. Guanosine 3'-phosphate + H2O <=> Guanosine + Orthophosphate (R02148, EC 3.1.3.6). Catalysed by 2',3'-cyclic-nucleotide 2'-phosphodiesterase / 3'-nucleotidase: GEM_0535; 5'/3'-nucleotidase: GEM_1603, GEM_5369.
- Sulfate => Adenylyl sulfate. ATP + Sulfate <=> Diphosphate + Adenylyl sulfate (R00529, EC 2.7.7.4). Catalysed by bifunctional enzyme CysN/CysC: GEM_1235; sulfate adenylyltransferase subunit 1: GEM_0957; sulfate adenylyltransferase subunit 2: GEM_0956, GEM_1236.
- Adenylyl sulfate => 3'-Phosphoadenylyl sulfate. ATP + Adenylyl sulfate <=> ADP + 3'-Phosphoadenylyl sulfate (R00509, EC 2.7.1.25). Catalysed by bifunctional enzyme CysN/CysC: GEM_1235.

Compounds on the reference map, across all species
ATP; ADP; CO2; Ammonia; AMP; GDP; Glycine; DNA; GTP; RNA; Glyoxylate; 3'-Phosphoadenylyl sulfate; Adenosine 3',5'-bisphosphate; Sulfate; L-Glutamine; ITP; Urea; IDP; D-Ribose 5-phosphate; 5-Phospho-alpha-D-ribose 1-diphosphate; IMP; dATP; GMP; Adenine; Carbamoyl phosphate; dADP; Oxalate; Adenosine; Adenylyl sulfate; Guanine; Hypoxanthine; dGTP; HCO3-; Inosine; ADP-ribose; Deoxyguanosine; dAMP; dGDP; dGMP; Urate; Xanthine; Guanosine; Allantoate; Deoxyadenosine; 3',5'-Cyclic AMP; (S)-Ureidoglycolate; alpha-D-Ribose 1-phosphate; Xanthosine 5'-phosphate; XTP; Oxalureate; 3',5'-Cyclic GMP; Guanosine 3',5'-bis(diphosphate); P1,P4-Bis(5'-adenosyl)tetraphosphate; P1,P4-Bis(5'-guanosyl) tetraphosphate; dIDP; dITP; 3'-AMP; Oxamate; Xanthosine; (S)-Ureidoglycine; (R)(-)-Allantoin; (S)-Allantoin; 2',3'-Cyclic AMP; N-Formiminoglycine; 5-Phosphoribosylamine; Aminoimidazole ribotide; Adenosine tetraphosphate; Inosine 5'-tetraphosphate; N6-(1,2-Dicarboxyethyl)-AMP; 5'-Phosphoribosylglycinamide; 5-Amino-4-imidazolecarboxyamide; 5'-Phosphoribosyl-N-formylglycinamide; P1,P4-Bis(5'-xanthosyl) tetraphosphate; Guanosine 3'-diphosphate 5'-triphosphate; 2-(Formamido)-N1-(5'-phosphoribosyl)acetamidine; 1-(5'-Phosphoribosyl)-5-amino-4-imidazolecarboxamide; 1-(5'-Phosphoribosyl)-5-formamido-4-imidazolecarboxamide; 1-(5-Phospho-D-ribosyl)-5-amino-4-imidazolecarboxylate; 1-(5'-Phosphoribosyl)-5-amino-4-(N-succinocarboxamide)-imidazole; 5-Aminoimidazole; Deoxyinosine; Urate-3-ribonucleoside; 5-Ureido-4-imidazole carboxylate; 5-Amino-4-imidazole carboxylate; Acetyl adenylate; Guanosine 3'-phosphate; 2',3'-Cyclic GMP; Imidazolone; 2'-Deoxyinosine 5'-phosphate; P1,P3-Bis(5'-adenosyl) triphosphate; 5'-Benzoylphosphoadenosine; 5'-Butyrylphosphoinosine; 5-Hydroxyisourate; 5-Hydroxy-2-oxo-4-ureido-2,5-dihydro-1H-imidazole-5-carboxylate; 5-Carboxyamino-1-(5-phospho-D-ribosyl)imidazole; N6-Succino-2-amino-2'-deoxyadenylate; dZMP; dZDP; dZTP; 8-Hydroxyadenine; 2,8-Dihydroxyadenine

This pathway is Purine metabolism - Burkholderia cepacia GG4.
KEGG pathway bct00230
Class: Metabolism > Nucleotide metabolism

Modules complete in this genome
- De novo purine biosynthesis, PRPP + glutamine => IMP (M00048)
- Adenine ribonucleotide biosynthesis, IMP => ADP,ATP (M00049)
- Guanine ribonucleotide biosynthesis, IMP => GDP,GTP (M00050)
- Deoxyribonucleotide biosynthesis, ADP/GDP/CDP/UDP => dATP/dGTP/dCTP/dUTP (M00053)
- PRPP biosynthesis, ribose-5P => PRPP (M00005)
- Guanine ribonucleotide degradation, GMP => Urate (M00959)
- Adenine ribonucleotide degradation, AMP => Urate (M00958)

Related pathways
- Pentose phosphate pathway; Arginine biosynthesis; Alanine, aspartate and glutamate metabolism; Glycine, serine and threonine metabolism; Histidine metabolism; Glyoxylate and dicarboxylate metabolism; Thiamine metabolism; Riboflavin metabolism; Folate biosynthesis
